seleno-amino acid biosynthesis (plants) in an organism or community that the file does not name
Subsystem of Mergem of  translated to metanetx (mergem v1.1.0) (natJimenez/eukaryo_methods), a genome-scale metabolic model of an organism or community that the file does not name. It holds 3 reactions and 5 genes.

reaction | equation | compartment | EC | gene rule | PMID
β L-selenocystathionase | L-selenocystathionine + H2O -> ammonium + pyruvate + seleno-L-homocysteine | cytosol | - | gp_EGW__ONE____FOUR____ONE____SIX____FIVE______FOUR____SIX______ONE__ or gp_EGW__ZERO____EIGHT____SEVEN____FIVE____ZERO______FOUR____SIX______ONE__ or gp_EGW__ZERO____FIVE____THREE____ZERO____FOUR______FOUR____SIX______ONE__ | -
serine O-acyltransferase | L-serine + acetyl-CoA -> O-acetyl-L-serine + CoA | cytosol | - | gp_EGV__NINE____EIGHT____FOUR____FOUR____TWO______FOUR____SIX______ONE__ | -
cysteine synthase | O-acetyl-L-serine + hydrogen selenide -> L-selenocysteine + acetate + H+ | cytosol | - | gp_EGW__ZERO____TWO____NINE____TWO____ZERO______FOUR____SIX______ONE__ | -